One subsystem of 292.0 (lanl/friendlyNets), a genome-scale metabolic model of Burkholderia cepacia: 42 reactions and 37 genes.
The model file names no subsystems; reactions are grouped by the subsystem or pathway that their identifiers have in BiGG, VMH, KEGG or MetaCyc, so a group may be only a fragment of its pathway.

1. Uroporphyrinogen I carboxy-lyase, EC 4.1.1.37
   UroporphyrinogenI + 4 H+ -> CoproporphyrinogenI + 4 CO2  (cytosol)
   Genes: WP_048024047.1

2. S-Adenosyl-L-methionine:precorrin-4 C20-methyltransferase, EC 2.1.1.130
   Precorrin 2 + S-Adenosyl-L-methionine <-> Precorrin 3A + S-Adenosyl-homocysteine + H+  (cytosol)
   Genes: BURCE16_RS08535 [WP_048020553.1]

3. S-adenosyl-L-methionine:precorrin-4 C11 methyltransferase, EC 2.1.1.133
   Precorrin 4 + S-Adenosyl-L-methionine <-> Precorrin 5 + S-Adenosyl-homocysteine + H+  (cytosol)
   Genes: WP_059484586.1

4. S-adenosyl-L-methionine:cobalt-precorrin-5B (C1)-methyltransferase, EC 2.1.1.195
   Cobalt-precorrin 5B + S-Adenosyl-L-methionine <-> Cobalt-precorrin 6 + S-Adenosyl-homocysteine + H+  (cytosol)
   Genes: WP_069253468.1

5. S-Adenosyl-L-methionine:precorrin-3B C17-methyltransferase, EC 2.1.1.131
   Precorrin 3B + S-Adenosyl-L-methionine <-> S-Adenosyl-homocysteine + 2 H+ + Precorrin 4  (cytosol)
   Genes: WP_069253466.1

6. precorrin-3A,NADH:oxygen oxidoreductase (20-hydroxylating), EC 1.14.13.83
   NADH + O2 + 2 H+ + Precorrin 3A -> H2O + NAD + Precorrin 3B  (cytosol)
   Genes: WP_231127680.1

7. 5-aminolevulinate hydro-lyase (adding 5-aminolevulinate and cyclizing; porphobilinogen-forming), EC 4.2.1.24
   2 5-Aminolevulinate -> 2 H2O + H+ + Porphobilinogen  (cytosol)
   Genes: hemB [WP_021161736.1]

8. porphobilinogen:(4-[2-carboxyethyl]-3-[carboxymethyl]pyrrol-2-yl)methyltransferase (hydrolysing), EC 2.5.1.61, 4.3.1.8
   4 Porphobilinogen + H2O -> Hydroxymethylbilane + 4 NH3  (cytosol)
   Genes: WP_059486197.1

9. Hydroxymethylbilane hydro-lyase(cyclizing), EC 4.2.1.75
   Hydroxymethylbilane <-> UroporphyrinogenIII + H2O  (cytosol)
   Genes: WP_060222701.1

10. Uroporphyrinogen-III carboxy-lyase, EC 4.1.1.37
   4 H+ + UroporphyrinogenIII -> 4 CO2 + CoproporphyrinogenIII  (cytosol)
   Genes: WP_048024047.1

11. coproporphyrinogen-III:S-adenosyl-L-methionine oxidoreductase(decarboxylating), EC 1.3.98.3, 1.3.99.22
   CoproporphyrinogenIII + 2 S-Adenosyl-L-methionine -> ProtoporphyrinogenIX + 2 5'-Deoxyadenosine + 2 CO2 + 2 L-Methionine  (cytosol)
   Genes: WP_027788157.1

12. protoporphyrinogen oxidase, EC 1.3.3.4
   3 O2 + ProtoporphyrinogenIX -> 3 H2O2 + Protoporphyrin  (cytosol)

13. protoheme ferro-lyase (protoporphyrin-forming), EC 4.99.1.1
   Protoporphyrin + Fe2+ <-> Heme + 2 H+  (cytosol)
   Genes: WP_021162217.1

14. protoheme IX farnesyltransferase, EC 2.5.1.-
   Heme + Farnesyldiphosphate + H2O -> hemeO + PPi + H+  (cytosol)
   Genes: cyoE [WP_006477738.1]

15. Coproporphyrinogen:oxygen oxidoreductase(decarboxylating), EC 1.3.3.3
   O2 + 2 H+ + CoproporphyrinogenIII -> 2 H2O + 2 CO2 + ProtoporphyrinogenIX  (cytosol)
   Genes: WP_069253687.1

16. L-threonine-O-3-phosphate carboxy-lyase, EC 4.1.1.81
   L-Threonine phosphate + H+ -> CO2 + (R)-1-Aminopropan-2-yl phosphate  (cytosol)
   Genes: WP_069253724.1

17. adenosylcobyric acid:(R)-1-aminopropan-2-yl phosphate ligase, EC 6.3.1.10
   (R)-1-Aminopropan-2-yl phosphate + Adenosylcobyric acid + ATP -> Adenosyl cobinamide phosphate + ADP + Phosphate + H+  (cytosol)
   Genes: WP_069253723.1

18. Adenosyl cobinamide phosphate guanyltransferase, EC 2.7.7.62
   GTP + Adenosyl cobinamide phosphate -> Adenosylcobinamide-GDP + PPi + H+  (cytosol)
   Genes: WP_048022573.1

19. Adenosylcobalamin 5'-phosphate synthase, EC 2.7.8.26
   alpha-Ribazole + Adenosylcobinamide-GDP <-> Calomide + H+ + GMP  (cytosol)
   Genes: BURCE16_RS13400 [WP_042975792.1]

20. (S)-4-Amino-5-oxopentanoate 4,5-aminomutase, EC 5.4.3.8
   5-Aminolevulinate <-> L-Glutamate1-semialdehyde  (cytosol)
   Genes: WP_014897811.1

21. L-glutamate-semialdehyde: NADP+ oxidoreductase(L-glutamyl-tRNA(Glu)-forming), EC 1.2.1.70
   NADPH + H+ + L-Glutamyl-tRNA-Glu <-> NADP + L-Glutamate1-semialdehyde + tRNA-Glu  (cytosol)
   Genes: WP_021161786.1

22. L-Glutamate:tRNA(Glu) ligase (AMP-forming), EC 6.1.1.17, 6.1.1.24
   tRNA-Glu + ATP + L-Glutamate -> L-Glutamyl-tRNA-Glu + PPi + AMP + H+  (cytosol)
   Genes: WP_069253642.1

23. S-Adenosyl-L-methionine:1-precorrin-6Y C5,15-methyltransferase (C-12-decarboxylating), EC 2.1.1.132
   Precorrin 6B + 2 S-Adenosyl-L-methionine -> Precorrin 8 + CO2 + 2 S-Adenosyl-homocysteine + 2 H+  (cytosol)
   Genes: WP_069253924.1

24. Precorrin 8X 11,12-methylmutase, EC 5.4.1.2, 5.4.99.61
   3 H+ + Precorrin 8 <-> Hydrogenobyrinate  (cytosol)
   Genes: WP_069253467.1

25. hydrogenobyrinic-acid-a,c-diamide:cobalt cobalt-ligase (ADP-forming), EC 6.6.1.2
   Hydrogenobyrinate diamide + H2O + ATP + Co2+ -> Cob(II)yrinate diamide + ADP + Phosphate + 2 H+  (cytosol)
   Genes: WP_069254382.1 or WP_069254383.1 or WP_069253459.1

26. cob(II)yrinic acid-a,c-diamide:FMN oxidoreductase, EC 1.16.8.1
   FMNH2 + 2 Cob(II)yrinate diamide <-> FMN + 3 H+ + 2 Cob(I)yrinate diamide  (cytosol)
   Genes: hpaC [WP_048020438.1] or WP_027790681.1 or BURCE16_RS20840 [WP_021159417.1]

27. ATP:cob(I)yrinic acid-a,c-diamide Cobeta-adenosyltransferase, EC 2.5.1.17
   Cob(I)yrinate diamide + ATP + H+ -> Triphosphate + Adenosyl cobyrinate diamide  (cytosol)
   Genes: BURCE16_RS03485 [WP_027788325.1] or cobO [WP_021160089.1]

28. adenosylcobyric acid synthase (glutamine-hydrolysing), EC 6.3.5.10
   4 H2O + 4 ATP + 4 L-Glutamine + Adenosyl cobyrinate diamide -> 4 ADP + 4 Phosphate + 4 L-Glutamate + 4 H+ + Adenosylcobyric acid  (cytosol)
   Genes: WP_069253722.1

29. adenosylcobyric acid:(R)-1-aminopropan-2-ol ligase (ADP-forming), EC 6.3.1.10
   1-Aminopropan-2-ol + ATP + Adenosylcobyric acid -> ADP + Phosphate + H+ + Adenosyl cobinamide  (cytosol)
   Genes: WP_069253723.1

30. Adenosyl cobinamide kinase, EC 2.7.1.156
   Adenosyl cobinamide + ATP -> ADP + H+ + Adenosyl cobinamide phosphate  (cytosol)
   Genes: WP_048022573.1

31. rxn04413, EC 2.7.1.156
   GTP + Adenosyl cobinamide -> GDP + H+ + Adenosyl cobinamide phosphate  (cytosol)
   Genes: WP_048022573.1

32. ATP:cobinamide Cobeta-adenosyltransferase, EC 2.5.1.17
   Cobinamide + ATP + H+ -> Triphosphate + Adenosyl cobinamide  (cytosol)
   Genes: cobO [WP_021160089.1] or BURCE16_RS03485 [WP_027788325.1] or BURCE16_RS03485 [WP_027788325.1] or cobO [WP_021160089.1]

33. ATP:cob(I)alamin Co-beta-adenosyltransferase, EC 2.5.1.17
   ATP + Cbl -> Calomide + Triphosphate  (cytosol)
   Genes: BURCE16_RS03485 [WP_027788325.1] or cobO [WP_021160089.1]

34. cobyrinate:L-glutamine amido-ligase (ADP-forming), EC 6.3.5.11
   Cobyrinate + 2 H2O + 2 ATP + 2 L-Glutamine -> 2 ADP + 2 Phosphate + 2 L-Glutamate + 2 H+ + Cob(II)yrinate diamide  (cytosol)
   Genes: WP_069253458.1

35. Fe(II):oxygen oxidoreductase, EC 1.16.3.1
   4 Fe2+ + O2 + 4 H+ -> 4 fe3 + 2 H2O  (cytosol)
   Genes: bfr [WP_011352652.1]

36. Nicotinate-nucleotide:dimethylbenzimidazole phospho-D-ribosyltransferase, EC 2.4.2.21
   Dimethylbenzimidazole + Nicotinate ribonucleotide <-> H+ + Niacin + alpha-Ribazole 5'-phosphate  (cytosol)
   Genes: WP_069253727.1

37. alpha-ribazole 5-phosphate phosphatase, EC 3.1.3.73
   alpha-Ribazole 5'-phosphate + H2O -> alpha-Ribazole + Phosphate  (cytosol)
   Genes: WP_069253726.1

38. precorrin-6Y:NADP+ oxidoreductase, EC 1.3.1.54
   NADP + Precorrin 6B <-> Precorrin 6A + NADPH + H+  (cytosol)
   Genes: WP_048020547.1

39. S-Adenosyl-L-methionine:uroporphyrin-III C-methyltransferase, EC 1.3.1.76
   NAD + Precorrin 2 -> NADH + 2 H+ + Sirohydrochlorin  (cytosol)

40. sirohydrochlorin cobalt-lyase, EC 4.99.1.3
   Co2+ + Sirohydrochlorin <-> Cobalt-precorrin 2 + 2 H+  (cytosol)
   Genes: BURCE16_RS13495 [WP_059590488.1]

41. S-Adenosyl-L-methionine:uroporphyrin-III C-methyltransferase, EC 4.99.1.4
   Sirohydrochlorin + Fe2+ -> 2 H+ + Siroheme  (cytosol)

42. 7(1)-hydroxychlorophyll-a:NAD+ oxidoreductase, EC 1.1.1.294
   NAD + 7(1)-Hydroxychlorophyll a -> NADH + H+ + Chlorophyll b  (cytosol)

Genes: WP_048024047.1, WP_069253723.1, BURCE16_RS08535, WP_059486197.1, WP_060222701.1, BURCE16_RS03485, cobO, WP_069253642.1, cyoE, hemB, WP_069253724.1, WP_048022573.1, WP_014897811.1, WP_069253722.1, WP_027788157.1, WP_069253924.1, BURCE16_RS13495, WP_069254382.1, WP_069254383.1, WP_069253459.1, WP_059484586.1, hpaC, WP_027790681.1, BURCE16_RS20840, WP_069253468.1, WP_069253726.1, WP_069253687.1, BURCE16_RS13400, WP_069253466.1, WP_069253458.1, bfr, WP_231127680.1, WP_069253727.1, WP_069253467.1, WP_048020547.1, WP_021161786.1, WP_021162217.1

Subsystem: Porphyrin and chlorophyll metabolism